SRR9219873.asm1 (Gibbons-Lab/2021_microbiome_course_data): Murein Recycling
Organism: an organism or community that the file does not name
38 reactions and 46 genes.
The model file names no subsystems; reactions are grouped by the subsystem or pathway that their identifiers have in BiGG, VMH, KEGG or MetaCyc, so a group may be only a fragment of its pathway.

1. D-alanine-D-alanine dipeptidase, EC 3.4.13.22
   D-Alanyl-D-alanine + H2O -> 2 D-Alanine  (cytosol)
   Genes: k141_134_115 or k141_20_6

2. Murein D,D-endopeptidase (murein3px4p) (periplasm)
   H2O + Two disacharide linked murein units, tripeptide crosslinked tetrapeptide (A2pm->D-ala) (middle of chain) -> Two linked disacharide tetrapeptide and tripeptide murein units (uncrosslinked, middle of chain)  (periplasm)
   Genes: k141_109_86 or k141_116_78 or k141_134_121 or k141_41_112 or k141_41_314 or k141_70_58 or k141_70_99

3. Murein lytic transglycosylase (murein4p3p) (periplasm)
   Two linked disacharide tetrapeptide and tripeptide murein units (uncrosslinked, middle of chain) -> N-Acetyl-D-glucosamine(anhydrous)N-Acetylmuramyl-tripeptide + N-Acetyl-D-glucosamine(anhydrous)N-Acetylmuramyl-tetrapeptide  (periplasm)
   Genes: k141_101_168 or k141_116_296 or k141_128_71 or k141_37_23 or k141_46_183 or k141_46_355 or k141_46_470 or k141_60_24

4. N-Acetyl-D-glucosamine(anhydrous)N-Acetylmuramyl-tripeptide amidase (periplasm)
   N-Acetyl-D-glucosamine(anhydrous)N-Acetylmuramyl-tripeptide + H2O -> L-alanine-D-glutamate-meso-2,6-diaminoheptanedioate + N-Acetyl-D-glucosamine(anhydrous)N-Acetylmuramic acid  (periplasm)
   Genes: k141_116_160 or k141_129_163 or k141_45_16 or k141_46_354

5. Tripeptide (LalaDgluMdap) transport via ABC system (periplasm)
   L-alanine-D-glutamate-meso-2,6-diaminoheptanedioate [periplasm] + ATP [cytosol] + H2O [cytosol] -> L-alanine-D-glutamate-meso-2,6-diaminoheptanedioate [cytosol] + ADP [cytosol] + H+ [cytosol] + Phosphate [cytosol]
   Genes: k141_70_101 or k141_70_102 or k141_70_103 or k141_70_104 or (k141_70_101 and k141_70_102 and k141_70_103 and k141_70_104) or (k141_37_156 and k141_37_79 and k141_37_80 and k141_37_81 and k141_37_82) or (k141_37_78 and k141_37_79 and k141_37_80 and k141_37_81 and k141_37_82)

6. L-alanyl-gamma-D-glutamyl-meso-diaminopimelate hydrolase
   L-alanine-D-glutamate-meso-2,6-diaminoheptanedioate + H2O -> Meso-2,6-Diaminoheptanedioate + L-alanine-D-glutamate  (cytosol)
   Genes: k141_37_152

7. L-alanyl-gamma-glutamate epimerase, EC 5.1.1.20
   L-alanine-D-glutamate <-> L-alanine-L-glutamate  (cytosol)
   Genes: k141_37_151

8. L-alanyl-gamma-L-glutamate peptidase, EC 3.4.13.18
   L-alanine-L-glutamate + H2O -> L-Alanine + L-Glutamate  (cytosol)
   Genes: k141_101_27 or k141_67_16 or k141_74_65

9. UDP-N-acetylmuramate:L-alanyl-gamma-D-glutamyl-meso-diaminopimelate ligase
   L-alanine-D-glutamate-meso-2,6-diaminoheptanedioate + ATP + UDP-N-acetylmuramate -> ADP + H+ + Phosphate + UDP-N-acetylmuramoyl-L-alanyl-D-gamma-glutamyl-meso-2,6-diaminopimelate  (cytosol)
   Genes: k141_21_29

10. GlcNAc-anhMurNAc transport in via proton symport (periplasm)
   N-Acetyl-D-glucosamine(anhydrous)N-Acetylmuramic acid [periplasm] + H+ [periplasm] -> N-Acetyl-D-glucosamine(anhydrous)N-Acetylmuramic acid [cytosol] + H+ [cytosol]
   Genes: k141_134_61

11. N-Acetyl-D-glucosamine(anhydrous)N-Acetylmuramyl beta -1,4-N-acetylglucosaminidase
   N-Acetyl-D-glucosamine(anhydrous)N-Acetylmuramic acid + H2O -> N-Acetyl-D-glucosamine + 1,6-anhydrous-N-Acetylmuramate  (cytosol)
   Genes: k141_128_81 or k141_134_94

12. N-acetylglucosamine kinase, EC 2.7.1.59
   N-Acetyl-D-glucosamine + ATP -> N-Acetyl-D-glucosamine 6-phosphate + ADP + H+  (cytosol)
   Genes: k141_128_93

13. 1,6-anhydrous-N-Acetylmuramate kinase
   1,6-anhydrous-N-Acetylmuramate + ATP + H2O -> N-acetylmuramate 6-phosphate + ADP + H+  (cytosol)
   Genes: k141_41_329

14. GlcNAc-anhMurNAc tripeptide transport in via proton symport (periplasm)
   N-Acetyl-D-glucosamine(anhydrous)N-Acetylmuramyl-tripeptide [periplasm] + H+ [periplasm] -> N-Acetyl-D-glucosamine(anhydrous)N-Acetylmuramyl-tripeptide [cytosol] + H+ [cytosol]
   Genes: k141_134_61

15. N-Acetyl-D-glucosamine(anhydrous)N-Acetylmuramyl-tripeptide amidase
   N-Acetyl-D-glucosamine(anhydrous)N-Acetylmuramyl-tripeptide + H2O -> L-alanine-D-glutamate-meso-2,6-diaminoheptanedioate + N-Acetyl-D-glucosamine(anhydrous)N-Acetylmuramic acid  (cytosol)
   Genes: k141_101_282 or k141_46_354

16. N-Acetyl-D-glucosamine(anhydrous)N-Acetylmuramyl-tripeptide beta -1,4-N-acetylglucosaminidase
   N-Acetyl-D-glucosamine(anhydrous)N-Acetylmuramyl-tripeptide + H2O -> N-Acetyl-D-glucosamine + 1,6-anhydrous-N-Acetylmuramyl-tripeptide  (cytosol)
   Genes: k141_128_81 or k141_134_94

17. Anhydrous-N-Acetylmuramyl-tripeptide amidase
   1,6-anhydrous-N-Acetylmuramyl-tripeptide + H2O -> L-alanine-D-glutamate-meso-2,6-diaminoheptanedioate + 1,6-anhydrous-N-Acetylmuramate  (cytosol)
   Genes: k141_101_282 or k141_46_354

18. N-Acetyl-D-glucosamine(anhydrous)N-Acetylmuramyl-tetrapeptide amidase (periplasm)
   N-Acetyl-D-glucosamine(anhydrous)N-Acetylmuramyl-tetrapeptide + H2O -> L-alanine-D-glutamate-meso-2,6-diaminoheptanedioate-D-alanine + N-Acetyl-D-glucosamine(anhydrous)N-Acetylmuramic acid  (periplasm)
   Genes: k141_116_160 or k141_129_163 or k141_45_16 or k141_46_354

19. Tetrapeptide L,D-carboxypeptidase (periplasm)
   L-alanine-D-glutamate-meso-2,6-diaminoheptanedioate-D-alanine + H2O -> L-alanine-D-glutamate-meso-2,6-diaminoheptanedioate + D-Alanine  (periplasm)
   Genes: k141_70_99

20. Tetrapeptide (LalaDgluMdapDala) transport via ABC system (periplasm)
   L-alanine-D-glutamate-meso-2,6-diaminoheptanedioate-D-alanine [periplasm] + ATP [cytosol] + H2O [cytosol] -> L-alanine-D-glutamate-meso-2,6-diaminoheptanedioate-D-alanine [cytosol] + ADP [cytosol] + H+ [cytosol] + Phosphate [cytosol]
   Genes: k141_70_101 or k141_70_102 or k141_70_103 or k141_70_104 or (k141_37_79 and k141_37_80 and k141_37_81 and k141_37_82) or (k141_70_101 and k141_70_102 and k141_70_103 and k141_70_104) or (k141_37_78 and k141_37_79 and k141_37_80 and k141_37_81 and k141_37_82)

21. Tetrapeptide L,D-carboxypeptidase
   L-alanine-D-glutamate-meso-2,6-diaminoheptanedioate-D-alanine + H2O -> L-alanine-D-glutamate-meso-2,6-diaminoheptanedioate + D-Alanine  (cytosol)
   Genes: k141_37_22

22. UDP-N-acetylmuramate:L-alanyl-gamma-D-glutamyl-meso-diaminopimelate-D-alanine ligase
   L-alanine-D-glutamate-meso-2,6-diaminoheptanedioate-D-alanine + ATP + UDP-N-acetylmuramate -> ADP + H+ + Phosphate + UDP-N-acetylmuramoyl-L-alanyl-D-gamma-glutamyl-meso-2,6-diaminopimelate-D-alanine  (cytosol)
   Genes: k141_21_29

23. UDP-N-acetylmuramoyl-L-alanyl-D-gamma-glutamyl-meso-2,6-diaminopimelate-D-alanine L,D-carboxypeptidase
   H2O + UDP-N-acetylmuramoyl-L-alanyl-D-gamma-glutamyl-meso-2,6-diaminopimelate-D-alanine -> D-Alanine + UDP-N-acetylmuramoyl-L-alanyl-D-gamma-glutamyl-meso-2,6-diaminopimelate  (cytosol)
   Genes: k141_37_22

24. N-Acetyl-D-glucosamine(anhydrous)N-Acetylmuramyl-tetrapeptide L,D-carboxypeptidase (periplasmic)
   N-Acetyl-D-glucosamine(anhydrous)N-Acetylmuramyl-tetrapeptide + H2O -> D-Alanine + N-Acetyl-D-glucosamine(anhydrous)N-Acetylmuramyl-tripeptide  (periplasm)
   Genes: k141_70_99

25. GlcNAc-anhMurNAc tetrapeptide transport in via proton symport (periplasm)
   N-Acetyl-D-glucosamine(anhydrous)N-Acetylmuramyl-tetrapeptide [periplasm] + H+ [periplasm] -> N-Acetyl-D-glucosamine(anhydrous)N-Acetylmuramyl-tetrapeptide [cytosol] + H+ [cytosol]
   Genes: k141_134_61

26. N-Acetyl-D-glucosamine(anhydrous)N-Acetylmuramyl-tetrapeptide amidase
   N-Acetyl-D-glucosamine(anhydrous)N-Acetylmuramyl-tetrapeptide + H2O -> L-alanine-D-glutamate-meso-2,6-diaminoheptanedioate-D-alanine + N-Acetyl-D-glucosamine(anhydrous)N-Acetylmuramic acid  (cytosol)
   Genes: k141_101_282 or k141_46_354

27. N-Acetyl-D-glucosamine(anhydrous)N-Acetylmuramyl-tetrapeptide L,D-carboxypeptidase
   N-Acetyl-D-glucosamine(anhydrous)N-Acetylmuramyl-tetrapeptide + H2O -> D-Alanine + N-Acetyl-D-glucosamine(anhydrous)N-Acetylmuramyl-tripeptide  (cytosol)
   Genes: k141_37_22

28. N-Acetyl-D-glucosamine(anhydrous)N-Acetylmuramyl-tetrapeptide beta -1,4-N-acetylglucosaminidase
   N-Acetyl-D-glucosamine(anhydrous)N-Acetylmuramyl-tetrapeptide + H2O -> N-Acetyl-D-glucosamine + 1,6-anhydrous-N-Acetylmuramyl-tetrapeptide  (cytosol)
   Genes: k141_128_81 or k141_134_94

29. Anhydrous-N-Acetylmuramyl-tetrapeptide amidase
   1,6-anhydrous-N-Acetylmuramyl-tetrapeptide + H2O -> L-alanine-D-glutamate-meso-2,6-diaminoheptanedioate-D-alanine + 1,6-anhydrous-N-Acetylmuramate  (cytosol)
   Genes: k141_101_282 or k141_46_354

30. Anhydrous-N-Acetylmuramyl-tetrapeptide L,D-carboxypeptidase
   1,6-anhydrous-N-Acetylmuramyl-tetrapeptide + H2O -> D-Alanine + 1,6-anhydrous-N-Acetylmuramyl-tripeptide  (cytosol)
   Genes: k141_37_22

31. Murein D,D-endopeptidase (murein5px4p) (periplasm)
   H2O + Two disacharide linked murein units, pentapeptide crosslinked tetrapeptide (A2pm->D-ala) (middle of chain) -> Two linked disacharide pentapeptide and tetrapeptide murein units (uncrosslinked, middle of chain)  (periplasm)
   Genes: k141_109_86 or k141_116_78 or k141_134_121 or k141_41_112 or k141_41_314 or k141_70_58 or k141_70_99

32. Murein D,D-endopeptidase (murein4px4px4p) (periplasm)
   H2O + Three disacharide linked murein units (tetrapeptide crosslinked tetrapeptide (A2pm->D-ala) & tetrapeptide corsslinked tetrapeptide (A2pm->D-ala)) (middle of chain) -> Three disacharide linked murein units (tetrapeptide crosslinked tetrapeptide (A2pm->D-ala), one uncrosslinked tetrapaptide) (middle of chain)  (periplasm)
   Genes: k141_109_86 or k141_116_78 or k141_134_121 or k141_41_112 or k141_41_314 or k141_70_58 or k141_70_99

33. Murein lytic transglycosylase (murein4px4p4p) (periplasm)
   Three disacharide linked murein units (tetrapeptide crosslinked tetrapeptide (A2pm->D-ala), one uncrosslinked tetrapaptide) (middle of chain) -> N-Acetyl-D-glucosamine(anhydrous)N-Acetylmuramyl-tetrapeptide + Two disacharide linked murein units, tetrapeptide corsslinked tetrapeptide (A2pm->D-ala) (middle of chain)  (periplasm)
   Genes: k141_101_168 or k141_116_296 or k141_128_71 or k141_37_23 or k141_46_183 or k141_46_355 or k141_46_470 or k141_60_24

34. Murein D,D-endopeptidase (murein4px4p) (periplasm)
   H2O + Two disacharide linked murein units, tetrapeptide corsslinked tetrapeptide (A2pm->D-ala) (middle of chain) -> Two linked disacharide tetrapeptide murein units (uncrosslinked, middle of chain)  (periplasm)
   Genes: k141_109_86 or k141_116_78 or k141_134_121 or k141_41_112 or k141_41_314 or k141_70_58 or k141_70_99

35. Murein lytic transglycosylase (murein4p4p) (periplasm)
   Two linked disacharide tetrapeptide murein units (uncrosslinked, middle of chain) -> 2 N-Acetyl-D-glucosamine(anhydrous)N-Acetylmuramyl-tetrapeptide  (periplasm)
   Genes: k141_101_168 or k141_116_296 or k141_128_71 or k141_37_23 or k141_46_183 or k141_46_355 or k141_46_470 or k141_60_24

36. Murein L,D-endopeptidase (murein3px3p) (periplasm)
   H2O + Two disacharide linked murein units, tripeptide crosslinked tripeptide (A2pm->A2pm) (middle of chain) -> Two linked disacharide tripeptide murein units (uncrosslinked, middle of chain)  (periplasm)
   Genes: k141_116_228 or k141_116_78 or k141_41_112 or k141_41_205

37. Murein lytic transglycosylase (murein3p3p) (periplasm)
   Two linked disacharide tripeptide murein units (uncrosslinked, middle of chain) -> 2 N-Acetyl-D-glucosamine(anhydrous)N-Acetylmuramyl-tripeptide  (periplasm)
   Genes: k141_101_168 or k141_116_296 or k141_128_71 or k141_37_23 or k141_46_183 or k141_46_355 or k141_46_470 or k141_60_24

38. Murein L,D-endopeptidase (murein5px3p) (periplasm)
   H2O + Two disacharide linked murein units, pentapeptide corsslinked tripeptide (A2pm->A2pm) (middle of chain) -> Two linked disacharide pentapeptide and tripeptide murein units (uncrosslinked, middle of chain)  (periplasm)
   Genes: k141_116_228 or k141_116_78 or k141_41_112 or k141_41_205

Genes: k141_70_101, k141_70_102, k141_70_103, k141_70_104, k141_37_156, k141_37_79, k141_37_80, k141_37_81, k141_37_82, k141_37_78, k141_37_22, k141_70_99, k141_128_93, k141_101_282, k141_46_354, k141_116_160, k141_129_163, k141_45_16, k141_128_81, k141_134_94, k141_134_61, k141_134_115, k141_20_6, k141_37_151, k141_41_329, k141_37_152, k141_101_27, k141_67_16, k141_74_65, k141_109_86, k141_116_78, k141_134_121, k141_41_112, k141_41_314, k141_70_58, k141_116_228, k141_41_205, k141_101_168, k141_116_296, k141_128_71, k141_37_23, k141_46_183, k141_46_355, k141_46_470, k141_60_24, k141_21_29